SRR9274579.asm1 (Gibbons-Lab/2021_microbiome_course_data): Fatty Acid Metabolism
Organism: an organism or community that the file does not name
19 reactions and 10 genes.
The model file names no subsystems; reactions are grouped by the subsystem or pathway that their identifiers have in BiGG, VMH, KEGG or MetaCyc, so a group may be only a fragment of its pathway.

- H2O + Linoleic coenzyme A -> CoA + H+ + Linoleic acid (all cis C18:2) n-6 in the cytosol. Linoleoyl-CoA hydrolase (18:2(9Z,12Z)) (EC 3.1.2.2), encoded by k141_189_26.
- ATP + CoA + Tetradecenoate (n-C14:1) -> AMP + Diphosphate + Tetradecenoyl-CoA (n-C14:1CoA) in the cytosol. Fatty acid  CoA ligase  tetradecenoate (EC 6.2.1.3), encoded by k141_1248_48 or k141_1248_53 or k141_578_107 or k141_578_185 or k141_664_70 or k141_768_39.
- H2O + Vaccenyl coenzyme A -> CoA + H+ + Vaccenic acid in the cytosol. Palmitoyl Coenzyme A Hydrolase, encoded by k141_189_26.
- H+ + Malonyl CoA -> Acetyl-CoA + CO2 in the cytosol. Malonyl-CoA Decarboxylase cytoplasmic (EC 4.1.1.9), encoded by k141_558_144 and k141_558_145.
- Acetyl-CoA + 8 H+ + 3 Malonyl CoA + 6 NADPH -> 3 CO2 + 4 CoA + 2 H2O + 6 NADP+ + Octanoate (n-C8:0) in the cytosol. Fatty acid synthase  n C80   lumped reaction (EC 2.3.1.85), encoded by k141_558_143.
- 3 H+ + Malonyl CoA + 2 NADPH + Octanoate (n-C8:0) -> CO2 + CoA + Decanoate (n-C10:0) + H2O + 2 NADP+ in the cytosol. Fatty acid synthase  n C100 (EC 2.3.1.85), encoded by k141_558_143.
- Decanoate (n-C10:0) + 3 H+ + Malonyl CoA + 2 NADPH -> CO2 + CoA + Dodecanoate (n-C12:0) + H2O + 2 NADP+ in the cytosol. Fatty acid synthase  n C120 (EC 2.3.1.85), encoded by k141_558_143.
- Dodecanoate (n-C12:0) + 3 H+ + Malonyl CoA + 2 NADPH -> CO2 + CoA + H2O + 2 NADP+ + Tetradecanoate (n-C14:0) in the cytosol. Fatty acid synthase  n C140 (EC 2.3.1.85), encoded by k141_558_143.
- 3 H+ + Malonyl CoA + 2 NADPH + Tetradecanoate (n-C14:0) -> CO2 + CoA + H2O + Hexadecanoate (n-C16:0) + 2 NADP+ in the cytosol. Fatty acid synthase  n C160 (EC 2.3.1.85), encoded by k141_558_143.
- 3 H+ + Hexadecanoate (n-C16:0) + Malonyl CoA + 2 NADPH -> CO2 + CoA + H2O + 2 NADP+ + Octadecanoate (n-C18:0) in the cytosol. Fatty acid synthase  n C180 (EC 2.3.1.85), encoded by k141_558_143.
- ATP + 9 CoA + 8 FAD + 8 H2O + 8 NAD+ + Octadecanoate (n-C18:0) -> 9 Acetyl-CoA + AMP + 8 FADH2 + 8 H+ + 8 NADH + Diphosphate in the cytosol. Fatty acid oxidation (octadecanoate), no gene assigned.
- 4 H+ + Hexadecanoate (n-C16:0) + Malonyl CoA + 3 NADPH + O2 -> CO2 + CoA + 3 H2O + 3 NADP+ + Octadecenoate (n-C18:1) in the cytosol. Fatty acid synthase  n C181, encoded by k141_558_143.
- 4 H+ + Malonyl CoA + 3 NADPH + O2 + Tetradecanoate (n-C14:0) -> CO2 + CoA + 3 H2O + Hexadecenoate (n-C16:1) + 3 NADP+ in the cytosol. Fatty acid synthase  n C161, encoded by k141_558_143.
- ATP + 8 CoA + 6 FAD + 7 H2O + Hexadecenoate (n-C16:1) + 7 NAD+ -> 8 Acetyl-CoA + AMP + 6 FADH2 + 7 H+ + 7 NADH + Diphosphate in the cytosol. FAO11, no gene assigned.
- ATP + CoA + Dodecanoate (n-C12:0) -> AMP + Dodecanoyl-CoA (n-C12:0CoA) + Diphosphate in the cytosol. Long-Chain-Fatty-Acid Coenzyme A Ligase, encoded by k141_1248_48 or k141_1248_53 or k141_578_185 or k141_664_70 or k141_768_39.
- H2O + Pentanoyl-CoA -> CoA + H+ + Pentanoate in the cytosol. Fatty acid CoA thioesterase  pentanoate, encoded by k141_189_26.
- ATP + CoA + Pentanoate -> AMP + Diphosphate + Pentanoyl-CoA in the cytosol. Fatty acid  CoA ligase  pentanoate, no gene assigned.
- H2O + Heptanoyl-COA -> CoA + H+ + Heptanoate in the cytosol. Fatty acid CoA thioesterase  heptanoate, encoded by k141_189_26.
- ATP + CoA + Heptanoate -> AMP + Heptanoyl-COA + Diphosphate in the cytosol. Acyl-CoA synthetase (7:0), encoded by k141_1248_48 or k141_578_185.

Genes: k141_189_26, k141_1248_48, k141_1248_53, k141_578_107, k141_578_185, k141_664_70, k141_768_39, k141_558_143, k141_558_144, k141_558_145